Terpenoid backbone biosynthesis in Enterococcus faecium E1861
Subsystem of AGORA2 Enterococcus faecium E1861, a genome-scale metabolic model of Enterococcus faecium E1861, version 2.01. It holds 12 reactions and 4 genes.

1. 1-deoxy-D-xylulose 5-phosphate synthase, EC 4.1.3.37
   Glyceraldehyde 3-phosphate + H+ + Pyruvate -> CO2 + 1-deoxy-D-xylulose 5-phosphate  (cytosol)
   Genes: 1138914.3.450.peg
   MetaNetX MNXR55306

2. 1-deoxy-D-xylulose reductoisomerase, EC 1.1.1.267
   1-deoxy-D-xylulose 5-phosphate + H+ + NADPH -> 2-C-methyl-D-erythritol 4-phosphate + NADP+  (cytosol)

3. 2-C-methyl-D-erythritol 4-phosphate cytidylyltransferase, EC 2.7.7.60
   2-C-methyl-D-erythritol 4-phosphate + CTP + H+ -> 4-(cytidine 5-diphospho)-2-C-methyl-D-erythritol + Diphosphate  (cytosol)
   MetaNetX MNXR69431

4. 4-(cytidine 5-diphospho)-2-C-methyl-D-erythritol kinase, EC 2.7.1.148
   4-(cytidine 5-diphospho)-2-C-methyl-D-erythritol + ATP -> 2-phospho-4-(cytidine 5-diphospho)-2-C-methyl-D-erythritol + ADP + H+  (cytosol)
   Genes: OK5_RS18640
   MetaNetX MNXR1102

5. 2-C-methyl-D-erythritol 2,4-cyclodiphosphate synthase, EC 4.6.1.12
   2-phospho-4-(cytidine 5-diphospho)-2-C-methyl-D-erythritol -> 2-C-methyl-D-erythritol 2,4-cyclodiphosphate + CMP  (cytosol)
   MetaNetX MNXR3474

6. 2C-methyl-D-erythritol 2,4 cyclodiphosphate dehydratase, EC 1.17.7.1
   2-C-methyl-D-erythritol 2,4-cyclodiphosphate + NADH -> 1-hydroxy-2-methyl-2-(E)-butenyl 4-diphosphate + H2O + NAD+  (cytosol)
   MetaNetX MNXR55700

7. 1-hydroxy-2-methyl-2-(E)-butenyl 4-diphosphate reductase (dmpp), EC 1.17.1.2
   1-hydroxy-2-methyl-2-(E)-butenyl 4-diphosphate + H+ + NADH -> Dimethylallyl diphosphate + H2O + NAD+  (cytosol)
   MetaNetX MNXR68731

8. geranylgeranyltranstransferase, EC 2.5.1.81
   2-trans,6-trans,10-trans-geranylgeranyl diphosphate(3-) + Isopentenyl diphosphate -> all-trans-Pentaprenyl diphosphate + Diphosphate  (cytosol)
   Genes: OK5_RS19075 or OK5_RS19080
   MetaNetX MNXR71442

9. trans-pentaprenyltranstransferase, EC 2.5.1.90
   Isopentenyl diphosphate + all-trans-Pentaprenyl diphosphate -> all-trans-Hexaprenyl diphosphate + Diphosphate  (cytosol)
   Genes: OK5_RS19075 or OK5_RS19080
   MetaNetX MNXR74519

10. trans-hexaprenyltranstransferase, EC 2.5.1.30
   all-trans-Hexaprenyl diphosphate + Isopentenyl diphosphate -> all-trans-Heptaprenyl diphosphate + Diphosphate  (cytosol)
   Genes: OK5_RS19080 and OK5_RS19075
   MetaNetX MNXR69238

11. all-trans-Heptaprenyltransferase, EC 2.5.1.90
   all-trans-Heptaprenyl diphosphate + Isopentenyl diphosphate -> all-trans-Octaprenyl diphosphate + Diphosphate  (cytosol)
   MetaNetX MNXR74518

12. prenyl transferase, EC 2.5.1.30
   Farnesyl diphosphate + 4 Isopentenyl diphosphate -> all-trans-Heptaprenyl diphosphate + 4 Diphosphate  (cytosol)